Pathway: Biosynthesis of nucleotide sugars - Streptomyces pratensis
KEGG pathway sfa01250
Organism: Streptomyces pratensis (Prokaryotes > Bacteria > Actinomycetota > Streptomyces)
The steps and any description are KEGG's general ones. This genome's genes are matched to them by orthology.
Class: Pathway map

UDP-MurNAc biosynthesis, Fru-6P => UDP-MurNAc (module M00995, complete in this genome)
1) D-Fructose 6-phosphate => D-Glucosamine 6-phosphate. L-Glutamine + D-Fructose 6-phosphate <=> L-Glutamate + D-Glucosamine 6-phosphate (R00768, EC 2.6.1.16). Catalysed by glutamine---fructose-6-phosphate transaminase (isomerizing): Sfla_2483, Sfla_4102.
2) D-Glucosamine 6-phosphate => alpha-D-Glucosamine 1-phosphate. alpha-D-Glucosamine 1-phosphate <=> D-Glucosamine 6-phosphate (R02060, EC 5.4.2.10). Catalysed by phosphoglucosamine mutase: Sfla_2488.
3) alpha-D-Glucosamine 1-phosphate => N-Acetyl-alpha-D-glucosamine 1-phosphate. Acetyl-CoA + alpha-D-Glucosamine 1-phosphate <=> CoA + N-Acetyl-alpha-D-glucosamine 1-phosphate (R05332, EC 2.3.1.157). Catalysed by bifunctional UDP-N-acetylglucosamine pyrophosphorylase / glucosamine-1-phosphate N-acetyltransferase: Sfla_3775.
4) N-Acetyl-alpha-D-glucosamine 1-phosphate => UDP-N-acetyl-alpha-D-glucosamine. UTP + N-Acetyl-alpha-D-glucosamine 1-phosphate <=> Diphosphate + UDP-N-acetyl-alpha-D-glucosamine (R00416, EC 2.7.7.23). Catalysed by bifunctional UDP-N-acetylglucosamine pyrophosphorylase / glucosamine-1-phosphate N-acetyltransferase: Sfla_3775.
5) UDP-N-acetyl-alpha-D-glucosamine => UDP-N-acetyl-3-(1-carboxyvinyl)-D-glucosamine. Phosphoenolpyruvate + UDP-N-acetyl-alpha-D-glucosamine <=> UDP-N-acetyl-3-(1-carboxyvinyl)-D-glucosamine + Orthophosphate (R00660, EC 2.5.1.7). Catalysed by UDP-N-acetylglucosamine 1-carboxyvinyltransferase: Sfla_1254, Sfla_3945.
6) UDP-N-acetyl-3-(1-carboxyvinyl)-D-glucosamine => UDP-N-acetylmuramate. UDP-N-acetylmuramate + NAD+ <=> UDP-N-acetyl-3-(1-carboxyvinyl)-D-glucosamine + NADH + H+ (R03191, EC 1.3.1.98). Catalysed by UDP-N-acetylmuramate dehydrogenase: Sfla_2544. Alternatively: UDP-N-acetylmuramate + NADP+ <=> UDP-N-acetyl-3-(1-carboxyvinyl)-D-glucosamine + NADPH + H+ (R03192, EC 1.3.1.98). Catalysed by UDP-N-acetylmuramate dehydrogenase: Sfla_2544.

UDP-Glc biosynthesis, Glc => UDP-Glc (module M00549, complete in this genome)
1) alpha-D-Glucose => alpha-D-Glucose 6-phosphate. ATP + alpha-D-Glucose <=> ADP + alpha-D-Glucose 6-phosphate (R01786, EC 2.7.1.2). Catalysed by glucokinase: Sfla_1012, Sfla_1124, Sfla_2800, Sfla_4692, Sfla_5761. Alternatively: Polyphosphate + alpha-D-Glucose <=> Polyphosphate + alpha-D-Glucose 6-phosphate (R02189, EC 2.7.1.63). Catalysed by polyphosphate glucokinase: Sfla_2214.
2) alpha-D-Glucose 6-phosphate => D-Glucose 1-phosphate. D-Glucose 1-phosphate <=> alpha-D-Glucose 6-phosphate (R00959, EC 5.4.2.2). Catalysed by phosphoglucomutase: Sfla_5973.
3) D-Glucose 1-phosphate => UDP-glucose. UTP + D-Glucose 1-phosphate <=> Diphosphate + UDP-glucose (R00289, EC 2.7.7.9). Catalysed by UTP--glucose-1-phosphate uridylyltransferase: Sfla_3703.

GDP-Man biosynthesis, Fru-6P => GDP-Man (module M01000, complete in this genome)
1) D-Fructose 6-phosphate <=> D-Mannose 6-phosphate. D-Mannose 6-phosphate <=> D-Fructose 6-phosphate (R00772, EC 5.3.1.8). Catalysed by mannose-6-phosphate isomerase: Sfla_3882.
2) D-Mannose 6-phosphate <=> D-Mannose 1-phosphate (R01818, EC 5.4.2.8). Catalysed by phosphomannomutase: Sfla_2342, Sfla_3879; mannose-1-phosphate guanylyltransferase / phosphomannomutase: Sfla_5480.
3) D-Mannose 1-phosphate => GDP-mannose. GTP + D-Mannose 1-phosphate <=> Diphosphate + GDP-mannose (R00885, EC 2.7.7.13). Catalysed by mannose-1-phosphate guanylyltransferase: Sfla_3868; mannose-1-phosphate guanylyltransferase / phosphomannomutase: Sfla_5480.

UDP-Gal biosynthesis, Gal => UDP-Gal (module M00554, complete in this genome)
1) alpha-D-Galactose => alpha-D-Galactose 1-phosphate. ATP + alpha-D-Galactose <=> ADP + alpha-D-Galactose 1-phosphate (R01092, EC 2.7.1.6). Catalysed by galactokinase: Sfla_3762.
2) alpha-D-Galactose 1-phosphate => UDP-alpha-D-galactose. UDP-glucose + alpha-D-Galactose 1-phosphate <=> D-Glucose 1-phosphate + UDP-alpha-D-galactose (R00955, EC 2.7.7.12). Catalysed by UDPglucose--hexose-1-phosphate uridylyltransferase: Sfla_3760.

GDP-L-Fuc biosynthesis, GDP-Man => GDP-L-Fuc (module M01016, complete in this genome)
1) GDP-mannose => GDP-4-dehydro-6-deoxy-D-mannose. GDP-mannose <=> GDP-4-dehydro-6-deoxy-D-mannose + H2O (R00888, EC 4.2.1.47). Catalysed by GDPmannose 4,6-dehydratase: Sfla_1354.
2) GDP-4-dehydro-6-deoxy-D-mannose => GDP-L-fucose. GDP-L-fucose + NADP+ <=> GDP-4-dehydro-6-deoxy-D-mannose + NADPH + H+ (R05692, EC 1.1.1.271). Catalysed by GDP-L-fucose synthase: Sfla_1353.

Further reactions
  N-Acetyl-D-mannosamine 6-phosphate => N-Acetylneuraminate 9-phosphate. N-Acetylneuraminate 9-phosphate + Orthophosphate <=> N-Acetyl-D-mannosamine 6-phosphate + Phosphoenolpyruvate + H2O (R04435, EC 2.5.1.56). Catalysed by N-acetylneuraminate synthase: Sfla_2375.
  UDP-N-acetyl-alpha-D-glucosamine => UDP-N-acetyl-2-amino-2-deoxy-D-glucuronate. UDP-N-acetyl-alpha-D-glucosamine + 2 NAD+ + H2O <=> UDP-N-acetyl-2-amino-2-deoxy-D-glucuronate + 2 NADH + 2 H+ (R00421, EC 1.1.1.136). Catalysed by UDP-N-acetyl-D-glucosamine dehydrogenase: Sfla_2452.
  UDP-2-acetamido-3-amino-2,3-dideoxy-alpha-D-glucuronate => UDP-2,3-diacetamido-2,3-dideoxy-alpha-D-glucuronate. Acetyl-CoA + UDP-2-acetamido-3-amino-2,3-dideoxy-alpha-D-glucuronate <=> CoA + UDP-2,3-diacetamido-2,3-dideoxy-alpha-D-glucuronate (R10100, EC 2.3.1.201). Catalysed by UDP-2-acetamido-3-amino-2,3-dideoxy-glucuronate N-acetyltransferase: Sfla_4290.
  N-Acetyl-D-mannosamine => N-Acetylneuraminate. N-Acetylneuraminate + Orthophosphate <=> N-Acetyl-D-mannosamine + Phosphoenolpyruvate + H2O (R01804, EC 2.5.1.56). Catalysed by N-acetylneuraminate synthase: Sfla_2375.
  UDP-glucose => UDP-glucuronate. UDP-glucose + H2O + 2 NAD+ <=> UDP-glucuronate + 2 NADH + 2 H+ (R00286, EC 1.1.1.22). Catalysed by UDPglucose 6-dehydrogenase: Sfla_3850.
  UDP-N-acetyl-alpha-D-glucosamine <=> UDP-N-acetyl-D-mannosamine (R00420, EC 5.1.3.14). Catalysed by UDP-N-acetylglucosamine 2-epimerase (non-hydrolysing): Sfla_4288.
  UDP-glucose <=> UDP-alpha-D-galactose (R00291, EC 5.1.3.2). Catalysed by UDP-glucose 4-epimerase: Sfla_0656, Sfla_3542, Sfla_3761, Sfla_4285.
  dTDP-6-deoxy-beta-L-talose <=> dTDP-L-rhamnose (R10279, EC 5.1.3.25). Catalysed by dTDP-L-rhamnose 4-epimerase: Sfla_5951.
  alpha-D-Glucose 6-phosphate <=> D-Fructose 6-phosphate (R13199, EC 5.3.1.9). Catalysed by glucose-6-phosphate isomerase: Sfla_4884.
  D-Fructose => D-Fructose 6-phosphate. ATP + D-Fructose <=> ADP + D-Fructose 6-phosphate (R00760, EC 2.7.1.4). Catalysed by fructokinase: Sfla_5879, Sfla_5924.

Modules complete in this genome
  UDP-Glc biosynthesis, Glc => UDP-Glc (M00549)
  UDP-Gal biosynthesis, Gal => UDP-Gal (M00554)
  UDP-GlcNAc biosynthesis, prokaryotes, Fru-6P => UDP-GlcNAc (M00909)
  UDP-MurNAc biosynthesis, Fru-6P => UDP-MurNAc (M00995)
  GDP-L-Fuc biosynthesis, GDP-Man => GDP-L-Fuc (M01016)
  GDP-Man biosynthesis, Fru-6P => GDP-Man (M01000)
